Pathway: Tyrosine metabolism - Campylobacter jejuni subsp. jejuni 00-2538
KEGG pathway cjeu00350
Organism: Campylobacter jejuni subsp. jejuni 00-2538 (Prokaryotes > Bacteria > Campylobacterota > Campylobacter)
Projected from a reference pathway through KEGG orthologs, so not all of it need apply to this organism.
Class: Metabolism > Amino acid metabolism

[Reactions]
L-Tyrosine <=> 3-(4-Hydroxyphenyl)pyruvate. L-Tyrosine + 2-Oxoglutarate <=> 3-(4-Hydroxyphenyl)pyruvate + L-Glutamate (R00734, EC 2.6.1.1, 2.6.1.9). Catalysed by aspartate aminotransferase: N565_00785; histidinol-phosphate aminotransferase: N565_00352, N565_02460.
